Cardiolipin Biosynthesis CL(a-13:0/i-13:0/i-13:0/i-22:0)[rac] (SMP0556658, PW588234)

Organism: Bos taurus
Category: Metabolite Pathway / Metabolic
Propagated by homology from SMP0379598

Reactions among these elements
1. Dihydroxyacetone phosphate + NADH => Glycerol 3-phosphate + NAD; catalysed by Glycerol-3-phosphate dehydrogenase [NAD(+)], cytoplasmic (GPD1)
2. Anteisotridecanoyl-CoA + Glycerol 3-phosphate => Coenzyme A + LysoPA(a-13:0/0:0); catalysed by Glycerol-3-phosphate acyltransferase
3. LysoPA(a-13:0/0:0) + Isotridecanoyl-CoA => PA(a-13:0/i-13:0) + Coenzyme A; catalysed by 1-Acyl-sn-glycerol-3-phosphate acyltransferase epsilon
4. Cytidine triphosphate + PA(a-13:0/i-13:0) => Pyrophosphate + CDP-DG(a-13:0/i-13:0); catalysed by Phosphatidate cytidylyltransferase 2
5. CDP-DG(a-13:0/i-13:0) + Glycerol 3-phosphate => PGP(a-13:0/i-13:0) + Cytidine monophosphate; catalysed by CDP-diacylglycerol--glycerol-3-phosphate 3-phosphatidyltransferase, mitochondrial

Proteins
Glycerol-3-phosphate dehydrogenase [NAD(+)], cytoplasmic (GPD1, Q5EA88); Glycerol-3-phosphate dehydrogenase [NAD(+)], cytoplasmic (GPD1, Q2HJE6); Phosphatidate cytidylyltransferase 2 (CDS2, A0JNC1); CDP-diacylglycerol--glycerol-3-phosphate 3-phosphatidyltransferase, mitochondrial (PGS1, Q2KJ28); Glycerol-3-phosphate acyltransferase; 1-Acyl-sn-glycerol-3-phosphate acyltransferase epsilon; Phosphatidylglycerophosphatase and protein-tyrosine phosphatase 1; Cardiolipin synthase

Genes in the diagram
GPAM, AGPAT4, PTPMT1, CRLS1

Metabolites
Anteisotridecanoyl-CoA; CDP-DG(a-13:0/i-13:0); CDP-DG(i-13:0/i-22:0); Coenzyme A; Cytidine monophosphate; Cytidine triphosphate; Dihydroxyacetone phosphate; Glycerol 3-phosphate; Hydrogen Ion; Isotridecanoyl-CoA; LysoPA(a-13:0/0:0); NAD; NADH; PA(a-13:0/i-13:0); PG(16:0/16:0); PGP(a-13:0/i-13:0); Phosphate; Pyrophosphate; Water

Summary
Cardiolipin (CL) is an important component of the inner mitochondrial membrane where it constitutes about 20% of the total lipid composition. It is essential for the optimal function of numerous enzymes that are involved in mitochondrial energy metabolism (Wikipedia). Cardiolipin biosynthesis occurs mainly in the mitochondria, but there also exists an alternative synthesis route for CDP-diacylglycerol that takes place in the endoplasmic reticulum. This second route may supplement this pathway. All membrane-localized enzymes are coloured dark green in the image. First, dihydroxyacetone phosphate (or glycerone phosphate) from glycolysis is used by the cytosolic enzyme glycerol-3-phosphate dehydrogenase [NAD(+)] to synthesize sn-glycerol 3-phosphate. Second, the mitochondrial outer membrane enzyme glycerol-3-phosphate acyltransferase esterifies an acyl-group to the sn-1 position of sn-glycerol 3-phosphate to form 1-acyl-sn-glycerol 3-phosphate (lysophosphatidic acid or LPA). Third, the enzyme 1-acyl-sn-glycerol-3-phosphate acyltransferase converts LPA into phosphatidic acid (PA or 1,2-diacyl-sn-glycerol 3-phosphate) by esterifying an acyl-group to the sn-2 position of the glycerol backbone. PA is then transferred to the inner mitochondrial membrane to continue cardiolipin synthesis. Fourth, magnesium-dependent phosphatidate cytidylyltransferase catalyzes the conversion of PA into CDP-diacylglycerol. Fifth, CDP-diacylglycerol--glycerol-3-phosphate 3-phosphatidyltransferase synthesizes phosphatidylglycerophosphate (PGP). Sixth, phosphatidylglycerophosphatase and protein-tyrosine phosphatase dephosphorylates PGP to form phosphatidylglycerol (PG). Last, cardiolipin synthase catalyzes the synthesis of cardiolipin by transferring a phosphatidyl group from a second CDP-diacylglycerol to PG. It requires a divalent metal cation cofactor.

References
PMID 16305752, PMID 16276094, PMID 19393038